AGORA2 Escherichia coli O26 H11 str 11368: NAD metabolism
Organism: Escherichia coli O26 H11 str 11368
18 reactions and 16 genes.

- L-aspartate + H2O + O2 -> Hydrogen peroxide + Ammonium + Oxaloacetate in the cytosol. L-aspartate oxidase (EC 1.4.3.16), encoded by ECO26_RS18890.
- L-aspartate + Fumarate -> H+ + Iminoaspartate + Succinate in the cytosol. L-aspartate oxidase (EC 1.4.3.16), no gene assigned.
- Dihydroxyacetone phosphate + Iminoaspartate -> 2 H2O + phosphate + quinolinate(2-) in the cytosol. quinolinate synthase (EC 4.1.99.-), encoded by 573235.3.820.peg.
- 2 H+ + 5-Phospho-alpha-D-ribose 1-diphosphate + quinolinate(2-) -> CO2 + Nicotinate D-ribonucleotide + Diphosphate in the cytosol. Nicotinate-Nucleotide Diphosphorylase (Carboxylating) (EC 2.4.2.19), encoded by 573235.3.113.peg.
- ATP + H+ + Nicotinate D-ribonucleotide -> Deamino-NAD+ + Diphosphate in the cytosol. Nicotinate-Nucleotide Adenylyltransferase (EC 2.7.7.1, 2.7.7.18), encoded by 573235.3.722.peg.
- ATP + Deamino-NAD+ + Ammonium -> AMP + H+ + NAD+ + Diphosphate in the cytosol. NAD synthase (nh3) (EC 6.3.1.5, 6.3.5.1), encoded by 573235.3.2553.peg.
- 5,6-Dimethylbenzimidazole + Nicotinate D-ribonucleotide -> N1-(5-Phospho-alpha-D-ribosyl)-5,6-dimethylbenzimidazole + H+ + Nicotinate in the cytosol. Nicotinate-nucleotide dimethylbenzimidazole phosphoribosyltransferase (EC 2.4.2.21), encoded by ECO26_RS15025.
- H+ + Nicotinate + 5-Phospho-alpha-D-ribose 1-diphosphate -> Nicotinate D-ribonucleotide + Diphosphate in the cytosol. NAPRTase (EC 2.4.2.11), encoded by ECO26_RS05575.
- H2O + Nicotinate D-ribonucleotide -> Nicotinate D-ribonucleoside + phosphate in the cytosol. Nicotinate D-Ribonucleotide Phosphohydrolase (EC 3.1.3.-, 3.1.3.5), encoded by ECO26_RS02645.
- H+ + Nicotinate + alpha-D-Ribose 1-phosphate <-> Nicotinate D-ribonucleoside + phosphate in the cytosol. nucleotide phosphatase (EC 2.4.2.1), encoded by ECO26_RS29510.
- L-aspartate + O2 -> Hydrogen peroxide + H+ + Iminoaspartate in the cytosol. L-aspartate oxidase (EC 1.4.3.16), encoded by 573235.3.3693.peg.
- ATP + NAD+ -> ADP + H+ + NADP+ in the cytosol. NAD Kinase (EC 2.7.1.23), encoded by ECO26_RS19095.
- dTTP + NAD+ -> dTDP + H+ + NADP+ in the cytosol. NAD kinase (dTTP) (EC 2.7.1.23), encoded by ECO26_RS19095.
- ATP + H+ + NMN -> NAD+ + Diphosphate in the cytosol. nicotinamide-nucleotide adenylyltransferase (EC 2.7.7.1, 2.7.7.18), encoded by ECO26_RS29540.
- ADP + H+ + NMN -> ATP + N-Ribosylnicotinamide in the cytosol. NMN phosphatase (EC 3.1.3.2), encoded by ECO26_RS29540.
- phosphate + N-Ribosylnicotinamide <-> H+ + Nicotinamide + alpha-D-Ribose 1-phosphate in the cytosol. Purine-Nucleoside Phosphorylase (EC 2.4.2.-, 2.4.2.1), encoded by ECO26_RS29510.
- H2O + Nicotinamide -> Nicotinate + Ammonium in the cytosol. nicotinamidase (EC 3.5.1.19), encoded by ECO26_RS13250.
- NAD+ + NADPH <-> NADH + NADP+ in the cytosol. NAD(P) transhydrogenase (B-specific) (EC 1.6.1.1), encoded by ECO26_RS26720 or ECO26_RS12145 or ECO26_RS12140.

Genes: ECO26_RS18890, 573235.3.3693.peg, ECO26_RS19095, 573235.3.2553.peg, ECO26_RS05575, ECO26_RS29540, ECO26_RS13250, 573235.3.722.peg, ECO26_RS15025, 573235.3.113.peg, ECO26_RS29510, ECO26_RS02645, 573235.3.820.peg, ECO26_RS26720, ECO26_RS12145, ECO26_RS12140